1316410.3 (emmamglass/PATHGENN): Purine metabolism
Organism: Streptococcus sp. HSISS1
72 reactions and 72 genes.
The model file names no subsystems; reactions are grouped by the subsystem or pathway that their identifiers have in BiGG, VMH, KEGG or MetaCyc, so a group may be only a fragment of its pathway.
The model names genes by KEGG entries, such as lfs:HFV01_24045. These are probably homologs, not this organism's own genes.

- ATP -> cAMP + PPi + H+ in the cytosol. Adenylate Cyclase, Nucleus (EC 4.6.1.1), encoded by lfs:HFV01_24045 or cap:CLDAP_05270 or aba:Acid345_2395 or bof:FQV39_14950 or ter:Tery_3412 or len:LEP3755_10520.
- H2O + cAMP -> AMP + H+ in the cytosol. Adenosine 3',5'-Phosphate 5'-Nucleotidohydrolase, Nucleus (EC 3.1.4.17, 3.1.4.53), encoded by ccoh:SAMEA4530647_0482.
- GTP -> cGMP + PPi + H+ in the cytosol. Guanylate Cyclase, Nucleus (EC 4.6.1.1, 4.6.1.2), encoded by lfs:HFV01_24045 or cap:CLDAP_05270 or aba:Acid345_2395 or bof:FQV39_14950 or ter:Tery_3412 or len:LEP3755_10520.
- 5'-Phosphoribosyl-4-carboxy-5-aminoimidazole -> 5-phosphoribosyl-5-carboxyaminoimidazole + H+ in the cytosol. 5-carboxyamino-1-(5-phospho-D-ribosyl)imidazole carboxymutase (EC 5.4.99.18), encoded by stj:SALIVA_0054.
- APS + PPi -> Sulfate + ATP in the cytosol. Sulfate Adenylyltransferase (EC 2.7.7.4), encoded by sno:Snov_3279 or cfm:BJL90_12025 or bob:GN304_01215 or bvl:BF3285c1_0489 or gur:Gura_3828 or fer:FNB15_04195.
- ATP + APS <-> 3-phosphoadenylylsulfate + ADP + H+ in the cytosol. Adenylylsulfate Kinase (EC 2.7.1.25), encoded by sno:Snov_3279 or cfm:BJL90_12025 or bob:GN304_01215 or bvl:BF3285c1_0489 or gur:Gura_3828 or fer:FNB15_04195.
- GDP + trdrd <-> dGDP + H2O + trdox in the cytosol. 2'-Deoxyguanosine 5'-diphosphate:oxidized-thioredoxin (EC 1.17.4.1), encoded by ssr:SALIVB_1290 or jpo:G7058_09485 or saf:SULAZ_0115 or abi:Aboo_1160 or strs:SSAL8618_04260.
- ATP + H+ + dGMP <-> ADP + dGDP in the cytosol. Dgmp Phosphotransferase (EC 2.7.4.12, 2.7.4.8), encoded by ssr:SALIVB_0578.
- Phosphoenolpyruvate + H+ + dGDP <-> Pyruvate + dGTP in the cytosol. dATP:pyruvate O2-phosphotransferase (EC 2.7.1.40), encoded by ssr:SALIVB_1191.
- GDP + Phosphoenolpyruvate + H+ <-> Pyruvate + GTP in the cytosol. GTP:pyruvate 2-O-phosphotransferase (EC 2.7.1.40), encoded by ssr:SALIVB_1191.
- Phosphoenolpyruvate + H+ + dADP <-> Pyruvate + dATP in the cytosol. dATP:pyruvate 2-O-phosphotransferase (EC 2.7.1.40), encoded by ssr:SALIVB_1191.
- ATP + dADP <-> ADP + dATP in the cytosol. Dadp Phosphotransferase (EC 2.7.4.6), encoded by ssah:HSISS4_01032.
- dGTP + H2O -> dGMP + PPi + 2 H+ in the cytosol. 2'-Deoxyguanosine 5'-triphosphate diphosphohydrolase (EC 3.6.1.-, 3.6.1.19), encoded by ssah:HSISS4_00204 or htq:FRZ44_51300 or ntr:B0W44_04475.
- H2O + dGMP -> Phosphate + Deoxyguanosine in the cytosol. 2'-Deoxyguanosine 5'-monophosphate phosphohydrolase (EC 3.1.3.5), encoded by bana:BARAN1_0251 or ssah:HSISS4_00956 or paee:R70331_06225 or llm:llmg_0192.
- ATP + dGDP <-> ADP + dGTP in the cytosol. Dgdp Phosphotransferase (EC 2.7.4.6), encoded by ssah:HSISS4_01032.
- ADP + trdrd <-> dADP + H2O + trdox in the cytosol. 2'-Deoxyadenosine 5'-diphosphate:oxidized-thioredoxin (EC 1.17.4.1), encoded by ssr:SALIVB_1290 or jpo:G7058_09485 or saf:SULAZ_0115 or abi:Aboo_1160 or strs:SSAL8618_04260.
- dAMP + ATP + H+ <-> ADP + dADP in the cytosol. Atp:Damp Phosphotransferase (EC 2.7.4.11, 2.7.4.3), encoded by ssah:HSISS4_01802.
- HYXN + PRPP -> IMP + PPi + H+ in the cytosol. Hypoxanthine Phosphoribosyltransferase (EC 2.4.2.8), encoded by ssr:SALIVB_0012.
- H2O + NAD + IMP <-> NADH + H+ + XMP in the cytosol. IMP dehydrogenase (EC 1.1.1.205), encoded by ssah:HSISS4_01894 or mpl:Mpal_2060.
- H2O + XMP -> Phosphate + Xanthosine in the cytosol. Xanthosine 5'-Phosphate Phosphohydrolase (EC 3.1.3.5), encoded by bana:BARAN1_0251 or ssah:HSISS4_00956 or paee:R70331_06225 or llm:llmg_0192.
- ATP + NH3 + XMP -> PPi + AMP + 3 H+ + GMP in the cytosol. Gmp Synthetase (EC 6.3.4.1, 6.3.5.2), encoded by ssah:HSISS4_00876 or ssah:HSISS4_01051.
- H2O + GMP <-> Phosphate + Guanosine in the cytosol. 5'-AMP nucleotidase (EC 3.1.3.5), encoded by bana:BARAN1_0251 or ssah:HSISS4_00956 or paee:R70331_06225 or llm:llmg_0192.
- ATP + H+ + GMP <-> ADP + GDP in the cytosol. Guanylate Kinase (EC 2.7.4.8), encoded by ssr:SALIVB_0578.
- H2O + ATP + L-Glutamine + XMP -> PPi + AMP + L-Glutamate + 3 H+ + GMP in the cytosol. GMP synthase (EC 6.3.5.2), encoded by ssah:HSISS4_00876 or ssah:HSISS4_01051.
- GTP + L-Aspartate + IMP -> Adenylosuccinate + Phosphate + GDP + 2 H+ in the cytosol. ADENYLOSUCCINATE-SYNTHASE-RXN (EC 6.3.4.4), encoded by stf:Ssal_00077.
- Adenylosuccinate <-> AMP + Fumarate in the cytosol. 6-N-(1,2-dicarboxyethyl)AMP AMP-lyase (EC 4.3.2.2), encoded by stc:str0045.
- SAICAR <-> Fumarate + AICAR in the cytosol. 6-N-(1,2-Dicarboxyethyl)Amp Amp-Lyase (EC 4.3.2.2), encoded by stc:str0045.
- 10-Formyltetrahydrofolate + AICAR <-> FAICAR + Tetrahydrofolate in the cytosol. 10-Formyltetrahydrofolate:5'-phosphoribosyl-5-amino-4- (EC 2.1.2.3), encoded by ssah:HSISS4_00027.
- 10-Formyltetrahydrofolate + GAR <-> H+ + Tetrahydrofolate + N-Formyl-GAR in the cytosol. Phosphoribosylglycinamide Formyltransferase (EC 2.1.2.2), encoded by ssah:HSISS4_00026.
- H2O + ATP + L-Glutamine + N-Formyl-GAR -> ADP + Phosphate + L-Glutamate + H+ + 5'-Phosphoribosylformylglycinamidine in the cytosol. Phosphoribosylformylglycinamidine Synthase (EC 6.3.5.3), encoded by ssah:HSISS4_00023.
- 5'-Phosphoribosylformylglycinamidine + ATP <-> AIR + ADP + Phosphate + H+ in the cytosol. Phosphoribosylformylglycinamidine Cyclo-Ligase (EC 6.3.3.1), encoded by ssr:SALIVB_0046.
- H2CO3 + ATP + AIR -> 5-phosphoribosyl-5-carboxyaminoimidazole + ADP + Phosphate + 2 H+ in the cytosol. 5-Amino-1-(5-Phospho-D-Ribosyl)Imidazole:Carbon-Dioxide Ligase (Adp-Forming) (EC 6.3.4.18), encoded by ssah:HSISS4_00032.
- FAICAR -> H2O + IMP in the cytosol. IMP 1,2-hydrolase (decyclizing) (EC 2.1.2.3, 3.5.4.10), encoded by ssah:HSISS4_00027.
- H2O + IMP <-> Phosphate + Inosine in the cytosol. 5'-AMP nucleotidase (EC 3.1.3.5, 3.1.3.99), encoded by bana:BARAN1_0251 or ssah:HSISS4_00956 or paee:R70331_06225 or llm:llmg_0192.
- H2O + H+ + Adenosine <-> NH3 + Inosine in the cytosol. Adenosine Deaminase (EC 3.5.4.4), encoded by ssah:HSISS4_01125.
- PRPP + Guanine -> GMP + PPi + H+ in the cytosol. Diphosphate 5-Phospho-Alpha-D-Ribosyltransferase (EC 2.4.2.22, 2.4.2.7, 2.4.2.8), encoded by ssr:SALIVB_0012 or pchi:PC41400_10305 or syf:Synpcc7942_2454 or stj:SALIVA_0866 or ssah:HSISS4_01195.
- XAN + PRPP -> XMP + PPi + H+ in the cytosol. Xmp:Pyrophosphate Phosphoribosyltransferase (EC 2.4.2.22, 2.4.2.8), encoded by ssr:SALIVB_0012 or pchi:PC41400_10305 or ssah:HSISS4_01195.
- XTP + H2O -> PPi + 2 H+ + XMP in the cytosol. XTP pyrophosphohydrolase (EC 3.6.1.-, 3.6.1.19, 3.6.1.66), encoded by ssah:HSISS4_00204 or htq:FRZ44_51300 or ntr:B0W44_04475.
- H2O + GTP -> PPi + 2 H+ + GMP in the cytosol. GTP diphosphohydrolase (diphosphate-forming) (EC 3.6.1.19, 3.6.1.8), encoded by ssah:HSISS4_00204 or htq:FRZ44_51300 or ntr:B0W44_04475.
- ATP + AMP + H+ <-> 2 ADP in the cytosol. Adenylokinase (EC 2.7.4.3), encoded by ssah:HSISS4_01802.
- deoxyribose-1-phosphate + Guanine -> Deoxyguanosine + Phosphate in the cytosol. Deoxyguanosine:orthophosphate ribosyltransferase (EC 2.4.2.1, 2.4.2.4), encoded by stc:str1113 or ssr:SALIVB_0942 or stf:Ssal_01032.
- HYXN + deoxyribose-1-phosphate -> Deoxyinosine + Phosphate in the cytosol. Deoxyinosine:orthophosphate ribosyltransferase (EC 2.4.2.1, 2.4.2.4), encoded by stc:str1113 or ssr:SALIVB_0942 or stf:Ssal_01032.
- H2O + H+ + Deoxyadenosine <-> NH3 + Deoxyinosine in the cytosol. Deoxyadenosine Aminohydrolase (EC 3.5.4.4), encoded by ssah:HSISS4_01125.
- H2O + L-Glutamine + PRPP -> 5-Phosphoribosylamine + PPi + L-Glutamate + H+ in the cytosol. Glutamine Ribosylpyrophosphate 5-Phosphate Amidotransferase (EC 2.4.2.14), encoded by ssah:HSISS4_00024.
- ATP + Glycine + 5-Phosphoribosylamine -> ADP + Phosphate + H+ + GAR in the cytosol. Phosphoribosylglycinamide Synthetase (EC 6.3.4.13), encoded by ssah:HSISS4_00030.
- H2O + ATP -> ADP + Phosphate + H+ in the cytosol. 3.6.4.9-RXN (EC 3.6.1.15, 3.6.1.3, 3.6.1.5), encoded by ssah:HSISS4_00989 or saf:SULAZ_1426 or cmq:B840_02390 or tbi:Tbis_2120 or gsa:FOC50_02905 or oci:FEZ18_08490 or baco:OXB_1103 or chg:AXF12_06605 or ssah:HSISS4_01490.
- 5-Amino-4-imidazolecarboxyamide + PRPP -> AICAR + PPi + H+ in the cytosol. 1-(5'-Phosphoribosyl)-5-Amino-4-Imidazolecarboxamide:Pyrophosphate Phosphoribosyltransferase (EC 2.4.2.7), encoded by syf:Synpcc7942_2454 or stj:SALIVA_0866.
- ATP + APS -> AppppA + Sulfate + H+ in the cytosol. APS:ATP adenylyltransferase (EC 2.7.7.53), encoded by cef:CE0265.
- ATP + ADP -> Phosphate + H+ + AppppA in the cytosol. ADP:ATP adenylyltransferase (EC 2.7.7.53), encoded by cef:CE0265.
- ADPribose + H2O -> AMP + 2 H+ + ribose-5-phosphate in the cytosol. Adp-Ribose Pyrophosphatase (EC 3.6.1.-, 3.6.1.13, 3.6.1.21), encoded by thio:AYJ59_04520 or ssr:SALIVB_1526 or cazo:G3A45_01085.
- H2O + AMP -> Phosphate + Adenosine in the cytosol. 5'-Nucleotidase (EC 3.1.3.5), encoded by bana:BARAN1_0251 or ssah:HSISS4_00956 or paee:R70331_06225 or llm:llmg_0192.
- Adenosine + Phosphate <-> Adenine + Ribose 1-phosphate in the cytosol. Purine Nucleoside Phosphorylase (EC 2.4.2.1), encoded by stc:str1113 or ssr:SALIVB_0942 or stf:Ssal_01032.
- Adenine + PRPP -> PPi + AMP + H+ in the cytosol. ADENPRIBOSYLTRAN-RXN (EC 2.4.2.7, 2.4.2.8), encoded by ssr:SALIVB_0012 or syf:Synpcc7942_2454 or stj:SALIVA_0866.
- Adenine + deoxyribose-1-phosphate -> Deoxyadenosine + Phosphate in the cytosol. Deoxyadenosine:orthophosphate ribosyltransferase (EC 2.4.2.1), encoded by stc:str1113 or ssr:SALIVB_0942 or stf:Ssal_01032.
- HYXN + Ribose 1-phosphate -> Inosine + Phosphate in the cytosol. Inosine:Phosphate Alpha-D-Ribosyltransferase (EC 2.4.2.1, 2.4.2.15), encoded by stc:str1113 or ssr:SALIVB_0942 or stf:Ssal_01032.
- XAN + Ribose 1-phosphate -> Xanthosine + Phosphate in the cytosol. Xanthosine:Orthophosphate Ribosyltransferase (EC 2.4.2.-, 2.4.2.1), encoded by stc:str1113 or ssr:SALIVB_0942 or stf:Ssal_01032.
- Guanine + Ribose 1-phosphate -> Guanosine + Phosphate in the cytosol. Purine Nucleoside Phosphorylase (EC 2.4.2.1, 2.4.2.15), encoded by stc:str1113 or ssr:SALIVB_0942 or stf:Ssal_01032.
- H2O + dAMP -> Phosphate + Deoxyadenosine in the cytosol. 2'-Deoxyadenosine 5'-monophosphate phosphohydrolase (EC 3.1.3.5), encoded by bana:BARAN1_0251 or ssah:HSISS4_00956 or paee:R70331_06225 or llm:llmg_0192.
- ATP + GTP <-> Guanosine 5'-triphosphate,3'-diphosphate + AMP + 2 H+ in the cytosol. Gtp Diphosphokinase (EC 2.7.6.5), encoded by ssah:HSISS4_00114 or ssah:HSISS4_00351 or stj:SALIVA_1522 or lai:LAC30SC_07970.
- H2O + Guanosine 5'-triphosphate,3'-diphosphate -> Phosphate + H+ + Guanosine 3',5'-bis(diphosphate) in the cytosol. Guanosine-5'-Triphosphate,3'-Diphosphate Pyrophosphatase (EC 3.6.1.11, 3.6.1.40), encoded by tav:G4V39_10830.
- Guanosine 3',5'-bis(diphosphate) + H2O -> PPi + GDP in the cytosol. Guanosine-3',5'-bis(diphosphate) 3'-pyrophosphohydrolase (EC 3.1.7.2), encoded by ssah:HSISS4_00114.
- 2',3'-Cyclic GMP + H2O <-> Gp + H+ in the cytosol. 2',3'-Cyclic GMP 3'-nucleotidohydrolase (EC 3.1.4.16), encoded by ssah:HSISS4_00956 or ssah:HSISS4_00112.
- H2O + Gp -> Phosphate + Guanosine in the cytosol. 3'-nucleotidase (GMP) (EC 3.1.3.6), encoded by ssah:HSISS4_00956 or ssah:HSISS4_00112.
- 2',3'-Cyclic AMP + H2O <-> 3'-AMP + H+ in the cytosol. 2',3'-Cyclic AMP 3'-nucleotidohydrolase (EC 3.1.4.16), encoded by ssah:HSISS4_00956 or ssah:HSISS4_00112.
- H2O + 3'-AMP -> Phosphate + Adenosine in the cytosol. 3'-Adenosine monophosphate phosphohydrolase (EC 3.1.3.6), encoded by ssah:HSISS4_00956 or ssah:HSISS4_00112.
- ATP + L-Aspartate + 5'-Phosphoribosyl-4-carboxy-5-aminoimidazole -> ADP + Phosphate + 2 H+ + SAICAR in the cytosol. Phosphoribosylaminoimidazole-Succinocarboxamide Synthetase (EC 6.3.2.6), encoded by stf:Ssal_02141.
- ATP + IDP <-> ADP + ITP in the cytosol. ATP:IDP phosphotransferase (EC 2.7.4.6), encoded by ssah:HSISS4_01032.
- ITP + H2O -> PPi + 2 H+ + IMP in the cytosol. Inosine 5'-triphosphate pyrophosphohydrolase (EC 3.6.1.-, 3.6.1.19, 3.6.1.8), encoded by ssah:HSISS4_00204 or htq:FRZ44_51300 or ntr:B0W44_04475.
- ->. ATP:ADP phosphatransferase, encoded by ssah:HSISS4_01032. Closed in the default model.
- ATP + GDP <-> ADP + GTP in the cytosol. Gdp Phosphotransferase (EC 2.7.4.6), encoded by ssah:HSISS4_01032.
- dIDP + ATP <-> dITP + ADP in the cytosol. Atp:Didp Phosphotransferase (EC 2.7.4.6), encoded by ssah:HSISS4_01032.
- dITP + H2O -> dIMP + PPi + 2 H+ in the cytosol. 2'-Deoxyinosine-5'-triphosphate pyrophosphohydrolase (EC 3.6.1.-, 3.6.1.19), encoded by ssah:HSISS4_00204 or htq:FRZ44_51300 or ntr:B0W44_04475.

Genes: ssr:SALIVB_0046, lfs:HFV01_24045, cap:CLDAP_05270, aba:Acid345_2395, bof:FQV39_14950, ter:Tery_3412, len:LEP3755_10520, stj:SALIVA_0054, sno:Snov_3279, cfm:BJL90_12025, bob:GN304_01215, bvl:BF3285c1_0489, gur:Gura_3828, fer:FNB15_04195, ssr:SALIVB_1290, jpo:G7058_09485, saf:SULAZ_0115, abi:Aboo_1160, strs:SSAL8618_04260, ssr:SALIVB_0012, syf:Synpcc7942_2454, stj:SALIVA_0866, pchi:PC41400_10305, ssah:HSISS4_01195, ssah:HSISS4_00204, htq:FRZ44_51300, ntr:B0W44_04475, ssah:HSISS4_01802, ssah:HSISS4_01894, mpl:Mpal_2060, stc:str1113, ssr:SALIVB_0942, stf:Ssal_01032, ssah:HSISS4_00024, ssah:HSISS4_00989, saf:SULAZ_1426, cmq:B840_02390, tbi:Tbis_2120, gsa:FOC50_02905, oci:FEZ18_08490, baco:OXB_1103, chg:AXF12_06605, ssah:HSISS4_01490, ssah:HSISS4_00032, ssah:HSISS4_01125, stf:Ssal_00077, cef:CE0265, thio:AYJ59_04520, ssr:SALIVB_1526, cazo:G3A45_01085, bana:BARAN1_0251, ssah:HSISS4_00956, paee:R70331_06225, llm:llmg_0192, ssah:HSISS4_00876, ssah:HSISS4_01051, stc:str0045, ssah:HSISS4_00114, ssah:HSISS4_00351, stj:SALIVA_1522, lai:LAC30SC_07970, ssah:HSISS4_00026, ssah:HSISS4_00112, ssah:HSISS4_00023, ssr:SALIVB_0578, tav:G4V39_10830, ssr:SALIVB_1191, stf:Ssal_02141, ssah:HSISS4_01032, ccoh:SAMEA4530647_0482, ssah:HSISS4_00027, ssah:HSISS4_00030